Path2Models BMID000000142678: Fatty acid elongation
Organism: Desulfovibrio hydrothermalis AM13 = DSM 14728
1 reaction and 3 genes.
The model assigns no subsystems; reactions are grouped by the KEGG pathway of their KEGG reaction, so a group may be only a fragment of its pathway. Arrows are two-way because the pipeline did not curate directions.

1. Palmitoyl-CoA hydrolase, EC 3.1.2.2, 3.1.2.22
   H2O + palmitoyl-CoA <-> H(+) + palmitate + CoA  (intracellular)
   Genes: DESAM_22731 or DESAM_20155 or DESAM_22144

Genes: DESAM_22731, DESAM_20155, DESAM_22144